One subsystem of AGORA2 Streptococcus pneumoniae GA43380, a genome-scale metabolic model of Streptococcus pneumoniae GA43380, version 2.01: 3 reactions and 2 genes.

- 6,7-dihydrobiopterin + proton + Nicotinamide adenine dinucleotide - reduced => Nicotinamide adenine dinucleotide + 5,6,7,8-tetrahydrobiopterin in the cytosol. 6, 7-Dihydropteridine Reductase (EC 1.5.1.34), encoded by SPAR78_RS06345.
- GTP + Water => 7,8-dihydroneopterin 3-triphosphate(4-) + Formate + proton in the cytosol. GTP Cyclohydrolase I (EC 3.5.4.16), encoded by 760819.3.298_1.peg.
- 6,7-dihydrobiopterin + proton + Nicotinamide adenine dinucleotide phosphate - reduced => Nicotinamide adenine dinucleotide phosphate + 5,6,7,8-tetrahydrobiopterin in the cytosol. NADPH:6, 7-Dihydropteridine Oxidoreductase Ec:1.5.1.34, encoded by SPAR78_RS06345.

Genes: SPAR78_RS06345, 760819.3.298_1.peg

Subsystem: Tetrahydrobiopterin metabolism